1322.0 (lanl/friendlyNets): Glycolysis / Gluconeogenesis
Organism: Blautia hansenii
13 reactions and 17 genes.
The model file names no subsystems; reactions are grouped by the subsystem or pathway that their identifiers have in BiGG, VMH, KEGG or MetaCyc, so a group may be only a fragment of its pathway.

1. ATP:oxaloacetate carboxy-lyase (transphosphorylating;phosphoenolpyruvate-forming) (rxn00247_c0), EC 4.1.1.49
   Oxaloacetate + ATP => CO2 + Phosphoenolpyruvate + ADP  (cytosol)
   Genes: WP_156342740.1

2. 2-phospho-D-glycerate hydro-lyase (phosphoenolpyruvate-forming) (rxn00459_c0), EC 4.2.1.11
   2-Phospho-D-glycerate <=> H2O + Phosphoenolpyruvate  (cytosol)
   Genes: WP_270386678.1

3. D-Glyceraldehyde-3-phosphate:NAD+ oxidoreductase(phosphorylating) (rxn00781_c0), EC 1.2.1.12, 1.2.1.59
   Glyceraldehyde3-phosphate + NAD + Phosphate <=> 1,3-Bisphospho-D-glycerate + NADH + H+  (cytosol)
   Genes: WP_039924906.1

4. ATP:3-phospho-D-glycerate 1-phosphotransferase (rxn01100_c0), EC 2.7.2.3
   ATP + 3-Phosphoglycerate <=> ADP + 1,3-Bisphospho-D-glycerate  (cytosol)
   Genes: WP_009246314.1

5. beta-D-Glucose 6-phosphate ketol-isomerase (rxn02380_c0), EC 5.3.1.9
   beta-D-Glucose 6-phosphate <=> D-fructose-6-phosphate  (cytosol)
   Genes: WP_156342361.1 or WP_004221447.1 or WP_270386584.1

6. (S)-Lactate:NAD+ oxidoreductase (rxn00499_c0), EC 1.1.1.27
   NAD + L-Lactate <=> NADH + Pyruvate + H+  (cytosol)
   Genes: WP_009247217.1

7. ATP:pyruvate 2-O-phosphotransferase (rxn00148_c0), EC 2.7.1.40
   ATP + Pyruvate => ADP + Phosphoenolpyruvate + H+  (cytosol)
   Genes: WP_270387581.1

8. pyruvate:thiamin diphosphate acetaldehydetransferase (decarboxylating) (rxn00011_c0), EC 1.2.4.1, 2.2.1.6, 4.1.1.1
   Pyruvate + TPP + H+ => 2-Hydroxyethyl-ThPP + CO2  (cytosol)
   Genes: WP_009247284.1 and WP_009246299.1

9. D-glyceraldehyde-3-phosphate aldose-ketose-isomerase (rxn00747_c0), EC 5.3.1.1
   Glyceraldehyde3-phosphate <=> Glycerone-phosphate  (cytosol)
   Genes: WP_004223396.1 or WP_270386676.1

10. 2-Phospho-D-glycerate 2,3-phosphomutase (rxn01106_c0), EC 5.4.2.1, 5.4.2.11, 5.4.2.12
   2-Phospho-D-glycerate <=> 3-Phosphoglycerate  (cytosol)
   Genes: WP_009246311.1

11. Ethanol:NAD+ oxidoreductase (rxn00543_c0), EC 1.1.1.1, 1.1.1.71
   Ethanol + NAD <=> NADH + H+ + Acetaldehyde  (cytosol)
   Genes: WP_270387986.1

12. Acetaldehyde:NAD+ oxidoreductase (rxn00506_c0), EC 1.2.1.3, 1.2.1.5
   H2O + NAD + Acetaldehyde => NADH + Acetate + 2 H+  (cytosol)
   Genes: WP_270386525.1

13. D-glucose 1-epimerase (rxn01171_c0), EC 5.1.3.3
   D-Glucose <=> beta-D-Glucose  (cytosol)
   Genes: WP_270388114.1